SRR9220704.asm1 (Gibbons-Lab/2021_microbiome_course_data): Fatty Acid Metabolism
Organism: an organism or community that the file does not name
141 reactions and 16 genes.
The model file names no subsystems; reactions are grouped by the subsystem or pathway that their identifiers have in BiGG, VMH, KEGG or MetaCyc, so a group may be only a fragment of its pathway.

1. 3R 3 Hydroxypentanoyl CoA reductase
   3-Hydroxypentoyl-CoA + NADP+ → 3 Oxopentanoyl CoA + H+ + NADPH  (cytosol)
   Genes: k141_90_91

2. 3 Oxopentanoyl CoA thiolase
   3 Oxopentanoyl CoA + CoA → Acetyl-CoA + Propanoyl-CoA  (cytosol)
   Genes: k141_90_90

3. Fatty acid synthase  n C80   lumped reaction, EC 2.3.1.85
   Acetyl-CoA + 8 H+ + 3 Malonyl CoA + 6 NADPH → 3 CO2 + 4 CoA + 2 H2O + 6 NADP+ + Octanoate (n-C8:0)  (cytosol)
   Genes: k141_15_13 and k141_270_23
   MetaNetX MNXR99416

4. Fatty acid synthase  n C100, EC 2.3.1.85
   3 H+ + Malonyl CoA + 2 NADPH + Octanoate (n-C8:0) → CO2 + CoA + Decanoate (n-C10:0) + H2O + 2 NADP+  (cytosol)
   Genes: k141_15_13 and k141_270_23
   MetaNetX MNXR99382

5. Fatty acid synthase  n C120, EC 2.3.1.85
   Decanoate (n-C10:0) + 3 H+ + Malonyl CoA + 2 NADPH → CO2 + CoA + Dodecanoate (n-C12:0) + H2O + 2 NADP+  (cytosol)
   Genes: k141_15_13 and k141_270_23
   MetaNetX MNXR99386

6. Fatty acid synthase  n C140, EC 2.3.1.85
   Dodecanoate (n-C12:0) + 3 H+ + Malonyl CoA + 2 NADPH → CO2 + CoA + H2O + 2 NADP+ + Tetradecanoate (n-C14:0)  (cytosol)
   Genes: k141_202_53 or (k141_15_13 and k141_270_23)
   MetaNetX MNXR99390

7. Fatty acid oxidation (tetradecanoate)
   ATP + 7 CoA + 6 FAD + 6 H2O + 6 NAD+ + Tetradecanoate (n-C14:0) → 7 Acetyl-CoA + AMP + 6 FADH2 + 6 H+ + 6 NADH + Diphosphate  (cytosol)
   Genes: k141_117_157 and k141_63_1
   MetaNetX MNXR99245

8. Fatty acid synthase  n C160, EC 2.3.1.85
   3 H+ + Malonyl CoA + 2 NADPH + Tetradecanoate (n-C14:0) → CO2 + CoA + H2O + Hexadecanoate (n-C16:0) + 2 NADP+  (cytosol)
   Genes: k141_15_13 and k141_270_23
   MetaNetX MNXR99396

9. Fatty acid oxidation (n-C16:0)
   ATP + 8 CoA + 7 FAD + 7 H2O + Hexadecanoate (n-C16:0) + 7 NAD+ → 8 Acetyl-CoA + AMP + 7 FADH2 + 7 H+ + 7 NADH + Diphosphate  (cytosol)
   Genes: k141_117_157 and k141_63_1
   MetaNetX MNXR99257

10. Fatty acid synthase  n C180, EC 2.3.1.85
   3 H+ + Hexadecanoate (n-C16:0) + Malonyl CoA + 2 NADPH → CO2 + CoA + H2O + 2 NADP+ + Octadecanoate (n-C18:0)  (cytosol)
   Genes: k141_15_13 and k141_270_23
   MetaNetX MNXR99402

11. Fatty acid oxidation (octadecanoate)
   ATP + 9 CoA + 8 FAD + 8 H2O + 8 NAD+ + Octadecanoate (n-C18:0) → 9 Acetyl-CoA + AMP + 8 FADH2 + 8 H+ + 8 NADH + Diphosphate  (cytosol)
   Genes: k141_117_157 and k141_63_1
   MetaNetX MNXR99259

12. Fatty acid synthase  n C181
   4 H+ + Hexadecanoate (n-C16:0) + Malonyl CoA + 3 NADPH + O2 → CO2 + CoA + 3 H2O + 3 NADP+ + Octadecenoate (n-C18:1)  (cytosol)
   Genes: k141_15_13 and k141_270_23
   MetaNetX MNXR99406

13. FAO10
   ATP + 9 CoA + 7 FAD + 8 H2O + 8 NAD+ + Octadecenoate (n-C18:1) → 9 Acetyl-CoA + AMP + 7 FADH2 + 8 H+ + 8 NADH + Diphosphate  (cytosol)
   Genes: k141_117_157 and k141_63_1
   MetaNetX MNXR99246

14. Fatty acid synthase  n C161
   4 H+ + Malonyl CoA + 3 NADPH + O2 + Tetradecanoate (n-C14:0) → CO2 + CoA + 3 H2O + Hexadecenoate (n-C16:1) + 3 NADP+  (cytosol)
   Genes: k141_15_13 and k141_270_23
   MetaNetX MNXR99400

15. FAO11
   ATP + 8 CoA + 6 FAD + 7 H2O + Hexadecenoate (n-C16:1) + 7 NAD+ → 8 Acetyl-CoA + AMP + 6 FADH2 + 7 H+ + 7 NADH + Diphosphate  (cytosol)
   Genes: k141_117_157 and k141_63_1
   MetaNetX MNXR99247

16. Long-Chain-Fatty-Acid Coenzyme A Ligase
   ATP + CoA + Dodecanoate (n-C12:0) → AMP + Dodecanoyl-CoA (n-C12:0CoA) + Diphosphate  (cytosol)
   Genes: k141_102_113 or k141_15_18 or k141_160_3 or k141_175_22

17. Acyl CoA dehydrogenase  acyl CoA dehydrogenase  oleicyl CoA   C181d9
   FAD + Octadecenoyl-CoA (n-C18:1CoA) ⇌ FADH2 + Trans cis octadeca 2 9 dienoyl CoA  (cytosol)
   Genes: k141_261_80

18. 3 hydroxyacyl CoA dehydratase  3 hydroxy  9Z  octadecenyl CoA
   S 3 hydroxy 9Z octadecenyl CoA ⇌ H2O + Trans cis octadeca 2 9 dienoyl CoA  (cytosol)
   Genes: k141_22_75 or k141_90_91

19. 3 hydroxyacyl CoA dehydratase  3 hydroxy  11Z  octadecenyl CoA
   3 hydroxy 11Z octadecenyl CoA ⇌ H2O + Trans cis octadeca 2 11 dienoyl CoA  (cytosol)
   Genes: k141_22_75 or k141_90_91

20. Acyl CoA dehydrogenase  vaccenyl CoA
   FAD + Vaccenyl coenzyme A ⇌ FADH2 + Trans cis octadeca 2 11 dienoyl CoA  (cytosol)
   Genes: k141_261_80

21. 3 hydroxyacyl CoA dehydratase  3 hydroxy  9Z  hexadecenyl CoA
   S 3 hydroxy 9Z hexadecenyl CoA ⇌ H2O + (E)-hexadec-2-enoyl-CoA  (cytosol)
   Genes: k141_22_75 or k141_90_91

22. Acyl CoA dehydrogenase  cis hexadec 9 enoyl CoA
   FAD + Hexadecenoyl-CoA (n-C16:1CoA) ⇌ FADH2 + (E)-hexadec-2-enoyl-CoA  (cytosol)
   Genes: k141_261_80

23. 3 hydroxyacyl CoA dehydratase  3 hydroxy  7Z  tetradecenyl CoA
   S 3 hydroxy 7Z tetradecenyl CoA ⇌ H2O + Trans cis tetradeca 2 7 dienoyl CoA  (cytosol)
   Genes: k141_22_75 or k141_90_91

24. Acyl CoA dehydrogenase  cis tetradec 7 enoyl CoA
   FAD + Tetradecenoyl-CoA (n-C14:1CoA) ⇌ FADH2 + Trans cis tetradeca 2 7 dienoyl CoA  (cytosol)
   Genes: k141_261_80

25. 3 hydroxyacyl CoA dehydratase  3 hydroxy  5Z  dodedecenyl CoA
   S 3 hydroxy 5Z dodedecenyl CoA ⇌ Trans cis dodedeca 2 5 dienoyl CoA + H2O  (cytosol)
   Genes: k141_22_75 or k141_90_91

26. Acyl CoA dehydrogenase  cis dodedec 5 enoyl CoA  C121d5
   Cis dodedec 5 enoyl CoA + FAD + H+ ⇌ Trans cis dodedeca 2 5 dienoyl CoA + FADH2  (cytosol)
   Genes: k141_261_80

27. 3 hydroxyacyl CoA dehydratase  3 hydroxy  7Z  hexadecenyl CoA
   S 3 hydroxy 7Z hexadecenyl CoA ⇌ H2O + Trans cis hexadeca 2 7 dienoyl CoA  (cytosol)
   Genes: k141_22_75 or k141_90_91

28. Acyl CoA dehydrogenase  cis hexadec 7 enoyl CoA
   FAD + Cis hexadec 7 enoyl CoA ⇌ FADH2 + Trans cis hexadeca 2 7 dienoyl CoA  (cytosol)
   Genes: k141_261_80

29. 3 hydroxyacyl CoA dehydratase  3 hydroxy  5Z  tetradecenyl CoA
   3-hydroxy-(5Z)-dodecenoyl-CoA ⇌ H2O + Trans cis tetradeca 2 5 dienoyl CoA  (cytosol)
   Genes: k141_22_75 or k141_90_91

30. Acyl CoA dehydrogenase  cis tetradec 5 enoyl CoA
   FAD + Cis tetradec 5 enoyl CoATetradecenoyl CoA n C141d5CoA ⇌ FADH2 + Trans cis tetradeca 2 5 dienoyl CoA  (cytosol)
   Genes: k141_261_80

31. 3 hydroxyacyl CoA dehydratase  3 hydroxy  6Z  octadecenyl CoA
   S 3 hydroxy 6Z octadecenyl CoA ⇌ H2O + Trans cis octadeca 2 6 dienoyl CoA  (cytosol)
   Genes: k141_22_75 or k141_90_91

32. Acyl CoA dehydrogenase  petroselenyl CoA
   FAD + Petroselenic coenzyme A + 2 H+ ⇌ FADH2 + Trans cis octadeca 2 6 dienoyl CoA  (cytosol)
   Genes: k141_261_80

33. 3 hydroxyacyl CoA dehydratase  3 hydroxy  4Z  hexadecenyl CoA
   S 3 hydroxy 4Z hexadecenyl CoA ⇌ H2O + Trans cis hexadeca 2 4 dienoyl CoA  (cytosol)
   Genes: k141_22_75 or k141_90_91

34. Acyl CoA dehydrogenase  cis hexadec 4 enoyl CoA
   FAD + Cis hexadec 4 enoyl CoA + H+ ⇌ FADH2 + Trans cis hexadeca 2 4 dienoyl CoA  (cytosol)
   Genes: k141_261_80

35. 3 hydroxyacyl CoA dehydratase  3 hydroxy  9Z 12Z  octadec dienyl CoA
   S 3 hydroxy 9Z 12Z octadecedienyl CoA ⇌ H2O + Trans cis cis octadeca 2 9 12 trienoyl CoA  (cytosol)
   Genes: k141_22_75 or k141_90_91

36. Acyl CoA dehydrogenase  linoleic coenzyme A
   FAD + Linoleic coenzyme A ⇌ FADH2 + Trans cis cis octadeca 2 9 12 trienoyl CoA + 2 H+  (cytosol)
   Genes: k141_261_80

37. 3 hydroxyacyl CoA dehydratase  3 hydroxy  7Z 10Z  hexadec dienyl CoA
   3-hydroxy-(7Z,10Z)-hexadecadienoyl-CoA ⇌ H2O + Trans cis cis hexadeca 2 7 10 trienoyl CoA  (cytosol)
   Genes: k141_22_75 or k141_90_91

38. Acyl CoA dehydrogenase  cis cis hexadec 7 10 dienoyl CoA
   FAD + Cis cis hexadec 7 10 dienoyl CoA ⇌ FADH2 + Trans cis cis hexadeca 2 7 10 trienoyl CoA  (cytosol)
   Genes: k141_261_80

39. 3 hydroxyacyl CoA dehydratase  3 hydroxy  5Z 8Z  tetradec dienyl CoA
   S 3 hydroxy 5Z 8Z tetradecedienyl CoA ⇌ H2O + Trans cis cis tetradec 2 5 8 trienoyl CoA  (cytosol)
   Genes: k141_22_75 or k141_90_91

40. Acyl CoA dehydrogenase  cis cis tetradec 5 8 dienoyl CoA
   FAD + Cis cis tetradec 5 8 dienoyl CoA ⇌ FADH2 + Trans cis cis tetradec 2 5 8 trienoyl CoA  (cytosol)
   Genes: k141_261_80

41. 3 hydroxyacyl CoA dehydratase  3 hydroxy  6Z  dodedecenyl CoA
   S 3 hydroxy 6Z dodedecenyl CoA ⇌ Trans cis dodedec 2 6 dienoyl CoA + H2O  (cytosol)
   Genes: k141_22_75 or k141_90_91

42. 3 hydroxyacyl CoA dehydratase  3 hydroxy  4Z  decenyl CoA
   3 Hydroxy 4Z decenoyl CoA ⇌ 2 trans 4 cis decadienoyl CoA + H2O  (cytosol)
   Genes: k141_22_75 or k141_90_91

43. 2 4 dienoyl CoA reductase
   2 trans 4 cis decadienoyl CoA + H+ + NADPH → Trans-Dec-2-enoyl-CoA + NADP+  (cytosol)
   Genes: k141_251_16

44. Acyl CoA dehydrogenase  4 cis decenoyl CoA
   4 cis decenoyl CoA + FAD + 2 H+ ⇌ 2 trans 4 cis decadienoyl CoA + FADH2  (cytosol)
   Genes: k141_261_80

45. Fatty acid  CoA ligase  tetradecenoate, EC 6.2.1.3
   ATP + CoA + Tetradecenoate (n-C14:1) → AMP + Diphosphate + Tetradecenoyl-CoA (n-C14:1CoA)  (cytosol)
   Genes: k141_102_113 or k141_15_18 or k141_160_3 or k141_175_22
   MetaNetX MNXR99148

46. Fatty acid CoA ligase  octadecenoate transport via vectoral Co A coupling
   ATP [cytosol] + CoA [cytosol] + H+ [periplasm] + Vaccenic acid [periplasm] → AMP [cytosol] + H+ [cytosol] + Diphosphate [cytosol] + Vaccenyl coenzyme A [cytosol]
   Genes: k141_102_113

47. Palmitoyl Coenzyme A Hydrolase
   H2O + Vaccenyl coenzyme A → CoA + H+ + Vaccenic acid  (cytosol)
   Genes: k141_211_9

48. Fatty acid CoA ligase  petroselenic acid transport via vectoral Co A coupling
   ATP [cytosol] + CoA [cytosol] + H+ [periplasm] + Petroselaidic acid [periplasm] → AMP [cytosol] + H+ [cytosol] + Diphosphate [cytosol] + Petroselenic coenzyme A [cytosol]
   Genes: k141_102_113

49. Fatty acid CoA ligase  linoleic acid transport via vectoral Co A coupling
   ATP [cytosol] + CoA [cytosol] + H+ [periplasm] + Linoleic acid (all cis C18:2) n-6 [periplasm] → AMP [cytosol] + H+ [cytosol] + Linoleic coenzyme A [cytosol] + Diphosphate [cytosol]
   Genes: k141_102_113

50. Linoleoyl-CoA hydrolase (18:2(9Z,12Z)), EC 3.1.2.2
   H2O + Linoleic coenzyme A → CoA + H+ + Linoleic acid (all cis C18:2) n-6  (cytosol)
   Genes: k141_211_9
   Rhea 40143, 40144; KEGG R08177; MetaNetX MNXR99136

51. Fatty acid  CoA ligase  hexanoate
   ATP + CoA + Hexanoate (n-C6:0) → AMP + Hexanoyl-CoA (n-C6:0CoA) + Diphosphate  (cytosol)
   Genes: k141_102_113

52. Fatty acid  CoA ligase  heptanoate transport via vectoral Co A coupling
   ATP [cytosol] + CoA [cytosol] + H+ [periplasm] + Heptanoate [periplasm] → AMP [cytosol] + H+ [cytosol] + Heptanoyl-COA [cytosol] + Diphosphate [cytosol]
   Genes: k141_102_113

53. Acyl CoA dehydrogenase  heptanoyl CoA
   FAD + Heptanoyl-COA + 2 H+ ⇌ FADH2 + Hep 2 enoyl CoA  (cytosol)
   Genes: k141_261_80

54. 3 hydroxyacyl CoA dehydratase  3 hydroxyheptanoyl CoA
   H2O + Hep 2 enoyl CoA ⇌ 3 Hydroxyheptanoyl CoA  (cytosol)
   Genes: k141_22_75 or k141_90_91

55. 3 hydroxyacyl CoA dehydrogenase   3 oxoheptaryl CoA
   3 Hydroxyheptanoyl CoA + NAD+ → 3 oxoheptanoyl CoA + H+ + NADH  (cytosol)
   Genes: k141_90_91

56. Acetyl CoA C acyltransferase  3 oxoheptaryl CoA
   3 oxoheptanoyl CoA + CoA → Acetyl-CoA + Pentanoyl-CoA  (cytosol)
   Genes: k141_117_34 or k141_90_90

57. Fatty acid CoA thioesterase  pentanoate
   H2O + Pentanoyl-CoA → CoA + H+ + Pentanoate  (cytosol)
   Genes: k141_211_9

58. Fatty acid  CoA ligase  pentanoate
   ATP + CoA + Pentanoate → AMP + Diphosphate + Pentanoyl-CoA  (cytosol)
   Genes: k141_102_113

59. Fatty acid CoA thioesterase  heptanoate
   H2O + Heptanoyl-COA → CoA + H+ + Heptanoate  (cytosol)
   Genes: k141_211_9

60. Acyl-CoA synthetase (7:0)
   ATP + CoA + Heptanoate → AMP + Heptanoyl-COA + Diphosphate  (cytosol)
   Genes: k141_102_113

61. Fatty acid  CoA ligase  nonanoic acid transport via vectoral Co A coupling
   ATP [cytosol] + CoA [cytosol] + H+ [periplasm] + Nonanoate [periplasm] → AMP [cytosol] + H+ [cytosol] + Nonanoyl CoA [cytosol] + Diphosphate [cytosol]
   Genes: k141_102_113

62. Acyl CoA dehydrogenase  nonanoyl CoA
   FAD + Nonanoyl CoA ⇌ FADH2 + Nona 2 enoyl CoA + 2 H+  (cytosol)
   Genes: k141_261_80

63. 3 hydroxyacyl CoA dehydratase  3 hydroxynonanoyl CoA
   H2O + Nona 2 enoyl CoA ⇌ 3 Hydroxynonanoyl CoA  (cytosol)
   Genes: k141_22_75 or k141_90_91

64. 3 hydroxyacyl CoA dehydrogenase  3 oxononaryl CoA
   3 Hydroxynonanoyl CoA + NAD+ → 3 Oxononanoyl CoA + H+ + NADH  (cytosol)
   Genes: k141_90_91

65. Acetyl CoA C acyltransferase  3 oxononaryl CoA
   3 Oxononanoyl CoA + CoA → Acetyl-CoA + Heptanoyl-COA  (cytosol)
   Genes: k141_117_34 or k141_90_90

66. Fatty acid CoA thioesterase  nonanoate
   H2O + Nonanoyl CoA → CoA + H+ + Nonanoate  (cytosol)
   Genes: k141_211_9

67. Fatty acid  CoA ligase  nonanoic acid
   ATP + CoA + Nonanoate → AMP + Nonanoyl CoA + Diphosphate  (cytosol)
   Genes: k141_102_113

68. Fatty acid  CoA ligase  Phenyl decanoate transport via vectoral Co A coupling
   ATP [cytosol] + CoA [cytosol] + H+ [periplasm] + 10 Phenyldecanoic acid [periplasm] → AMP [cytosol] + H+ [cytosol] + Phenyl Decanoyl CoA Phe C100CoA [cytosol] + Diphosphate [cytosol]
   Genes: k141_102_113

69. Acyl CoA dehydrogenase  Phenyldecanoyl CoA
   FAD + Phenyl Decanoyl CoA Phe C100CoA + 2 H+ ⇌ FADH2 + Phenyl deca 2 enoyl CoA  (cytosol)
   Genes: k141_261_80

70. 3 hydroxyacyl CoA dehydratase  3 hydroxyphenyldecanoyl CoA
   H2O + Phenyl deca 2 enoyl CoA ⇌ 3 Hydroxyphenyldecanoyl CoA  (cytosol)
   Genes: k141_22_75 or k141_90_91

71. 3 hydroxyacyl CoA dehydrogenase  3 oxophenydecanoyl CoA
   3 Hydroxyphenyldecanoyl CoA + NAD+ → 3 Oxophenyldecanoyl CoA + H+ + NADH  (cytosol)
   Genes: k141_90_91

72. Acetyl CoA C acyltransferase  3 oxophenyldecanoyl CoA
   3 Oxophenyldecanoyl CoA + CoA → Acetyl-CoA + Phenyl Octanoyl CoA Phe C80CoA  (cytosol)
   Genes: k141_90_90

73. Acyl CoA dehydrogenase  Phenyloctanoyl CoA
   FAD + Phenyl Octanoyl CoA Phe C80CoA + 2 H+ ⇌ FADH2 + Phenyl octa 2 enoyl CoA  (cytosol)
   Genes: k141_261_80

74. 3 hydroxyacyl CoA dehydratase  3 hydroxyphenyloctanoyl CoA
   H2O + Phenyl octa 2 enoyl CoA ⇌ 3 Hydroxyphenyloctanoyl CoA  (cytosol)
   Genes: k141_22_75 or k141_90_91

75. 3 hydroxyacyl CoA dehydrogenase  3 oxophenyoctanoyl CoA
   3 Hydroxyphenyloctanoyl CoA + NAD+ → 3 Oxophenyloctanoyl CoA + H+ + NADH  (cytosol)
   Genes: k141_90_91

76. Acetyl CoA C acyltransferase  3 oxophenyloctanoyl CoA
   3 Oxophenyloctanoyl CoA + CoA → Acetyl-CoA + Phenyl Hexanoyl CoA Phe C160CoA  (cytosol)
   Genes: k141_90_90

77. Acyl CoA dehydrogenase  Phenylhexanoyl CoA
   FAD + Phenyl Hexanoyl CoA Phe C160CoA + 2 H+ ⇌ FADH2 + Phenyl hexa 2 enoyl CoA  (cytosol)
   Genes: k141_261_80

78. 3 hydroxyacyl CoA dehydratase  3 hydroxyphenylhexanoyl CoA
   H2O + Phenyl hexa 2 enoyl CoA ⇌ 3 Hydroxyphenylhexanoyl CoA  (cytosol)
   Genes: k141_22_75 or k141_90_91

79. 3 hydroxyacyl CoA dehydrogenase  3 oxophenyhexanoyl CoA
   3 Hydroxyphenylhexanoyl CoA + NAD+ → 3 Oxophenylhexanoyl CoA + H+ + NADH  (cytosol)
   Genes: k141_90_91

80. Acetyl CoA C acyltransferase  3 oxophenylhexanoyl CoA
   3 Oxophenylhexanoyl CoA + CoA → Acetyl-CoA + 4 Phenyl butyryl CoA Phe C4CoA  (cytosol)
   Genes: k141_90_90

81. Acyl CoA dehydrogenase  Phenylbutyryl CoA
   FAD + 4 Phenyl butyryl CoA Phe C4CoA + 2 H+ ⇌ FADH2 + 4 Phenyl but 2 enoyl CoA  (cytosol)
   Genes: k141_261_80

82. 3 hydroxyacyl CoA dehydratase  3 hydroxyphenylbutyryl CoA
   H2O + 4 Phenyl but 2 enoyl CoA ⇌ 3 Hydroxyphenylbutanoyl CoA  (cytosol)
   Genes: k141_22_75 or k141_90_91

83. 3 hydroxyacyl CoA dehydrogenase  3 oxophenybutyryl CoA
   3 Hydroxyphenylbutanoyl CoA + NAD+ → 3 Oxophenylbutanoyl CoA + H+ + NADH  (cytosol)
   Genes: k141_90_91

84. Acetyl CoA C acyltransferase  3 oxophenylbutyryl CoA
   3 Oxophenylbutanoyl CoA + CoA → Acetyl-CoA + Phenylacetyl-CoA  (cytosol)
   Genes: k141_90_90

85. Fatty acid  CoA ligase  Phenyl pentanoate transport via vectoral Co A coupling
   ATP [cytosol] + CoA [cytosol] + H+ [periplasm] + 5 phenylvaleric acid [periplasm] → AMP [cytosol] + H+ [cytosol] + Diphosphate [cytosol] + Phenyl Pentanoyl CoA Phe C50CoA [cytosol]
   Genes: k141_102_113

86. Acyl CoA dehydrogenase  Phenylpentanoyl CoA
   FAD + Phenyl Pentanoyl CoA Phe C50CoA + 2 H+ ⇌ FADH2 + Phenyl pent 2 enoyl CoA  (cytosol)
   Genes: k141_261_80

87. 3 hydroxyacyl CoA dehydratase  3 hydroxyphenylpentanoyl CoA
   H2O + Phenyl pent 2 enoyl CoA ⇌ 3 Hydroxyphenylpentanoyl CoA  (cytosol)
   Genes: k141_22_75 or k141_90_91

88. 3 hydroxyacyl CoA dehydrogenase  3 oxophenypentanoyl CoA
   3 Hydroxyphenylpentanoyl CoA + NAD+ → 3 Oxophenylpentanoyl CoA + H+ + NADH  (cytosol)
   Genes: k141_90_91

89. Acetyl CoA C acyltransferase  3 oxophenylpentaoyl CoA
   3 Oxophenylpentanoyl CoA + CoA → Acetyl-CoA + 3 Phenyl propionyl CoA Phe C30 CoA  (cytosol)
   Genes: k141_90_90

90. Acyl CoA dehydrogenase  Phenylpropionyl CoA
   FAD + 3 Phenyl propionyl CoA Phe C30 CoA + 2 H+ ⇌ Cinnamoyl CoA + FADH2  (cytosol)
   Genes: k141_261_80

91. Cinnamoyl CoA Hydrolase
   Cinnamoyl CoA + H2O → Trans-Cinnamate + CoA + H+  (cytosol)

92. Fatty acid  CoA ligase  Phenyl hexanoate transport via vectoral Co A coupling
   ATP [cytosol] + CoA [cytosol] + H+ [periplasm] + 6 Phenylhexanoic acid [periplasm] → AMP [cytosol] + H+ [cytosol] + Phenyl Hexanoyl CoA Phe C160CoA [cytosol] + Diphosphate [cytosol]
   Genes: k141_102_113

93. Fatty acid  CoA ligase  Phenyl heptanoate transport via vectoral Co A coupling
   ATP [cytosol] + CoA [cytosol] + H+ [periplasm] + 7 Phenylheptanoic acid [periplasm] → AMP [cytosol] + H+ [cytosol] + Phenyl Heptanoyl CoA Phe C70CoA [cytosol] + Diphosphate [cytosol]
   Genes: k141_102_113

94. Acyl CoA dehydrogenase  Phenylheptanoyl CoA
   FAD + Phenyl Heptanoyl CoA Phe C70CoA + 2 H+ ⇌ FADH2 + Phenyl hepta 2 enoyl CoA  (cytosol)
   Genes: k141_261_80

95. 3 hydroxyacyl CoA dehydratase  3 hydroxyphenylheptanoyl CoA
   H2O + Phenyl hepta 2 enoyl CoA ⇌ 3 Hydroxyphenylheptanoyl CoA  (cytosol)
   Genes: k141_22_75 or k141_90_91

96. 3 hydroxyacyl CoA dehydrogenase  3 oxophenyheptanoyl CoA
   3 Hydroxyphenylheptanoyl CoA + NAD+ → 3 Oxophenylheptanoyl CoA + H+ + NADH  (cytosol)
   Genes: k141_90_91

97. Acetyl CoA C acyltransferase  3 oxophenylheptanoyl CoA
   3 Oxophenylheptanoyl CoA + CoA → Acetyl-CoA + Phenyl Pentanoyl CoA Phe C50CoA  (cytosol)
   Genes: k141_90_90

98. Fatty acid  CoA ligase  Phenyl octanoate transport via vectoral Co A coupling
   ATP [cytosol] + CoA [cytosol] + H+ [periplasm] + 8 Phenyloctanoic acid [periplasm] → AMP [cytosol] + H+ [cytosol] + Phenyl Octanoyl CoA Phe C80CoA [cytosol] + Diphosphate [cytosol]
   Genes: k141_102_113

99. Fatty acid  CoA ligase  Phenyl nonanoate transport via vectoral Co A coupling
   ATP [cytosol] + CoA [cytosol] + H+ [periplasm] + 9 Phenylnonanoic acid [periplasm] → AMP [cytosol] + H+ [cytosol] + Phenyl nonanoyl CoA Phe C90CoA [cytosol] + Diphosphate [cytosol]
   Genes: k141_102_113

100. Acyl CoA dehydrogenase  Phenylnonanoyl CoA
   FAD + Phenyl nonanoyl CoA Phe C90CoA + 2 H+ ⇌ FADH2 + Phenyl nona 2 enoyl CoA  (cytosol)
   Genes: k141_261_80

101. 3 hydroxyacyl CoA dehydratase  3 hydroxyphenylnonanoyl CoA
   H2O + Phenyl nona 2 enoyl CoA ⇌ 3 Hydroxyphenylnonanoyl CoA  (cytosol)
   Genes: k141_22_75 or k141_90_91

102. 3 hydroxyacyl CoA dehydrogenase  3 oxophenynonanoyl CoA
   3 Hydroxyphenylnonanoyl CoA + NAD+ → 3 Oxophenylnonanoyl CoA + H+ + NADH  (cytosol)
   Genes: k141_90_91

103. Acetyl CoA C acyltransferase  3 oxophenylnonanoyl CoA
   3 Oxophenylnonanoyl CoA + CoA → Acetyl-CoA + Phenyl Heptanoyl CoA Phe C70CoA  (cytosol)
   Genes: k141_90_90

104. Fatty acid  CoA ligase  6 acetylthiohexanoate transport via vectoral Co A coupling
   6 acetylthiohexanoic acid [periplasm] + ATP [cytosol] + CoA [cytosol] + H+ [periplasm] → 6 Acetylthiohexanoyl CoA [cytosol] + AMP [cytosol] + H+ [cytosol] + Diphosphate [cytosol]
   Genes: k141_102_113

105. Acyl CoA dehydrogenase  6 acetylthiohexanoyl CoA
   6 Acetylthiohexanoyl CoA + FAD + 2 H+ ⇌ 6 acetylthiohex 2 enoyl CoA + FADH2  (cytosol)
   Genes: k141_261_80

106. 3 hydroxyacyl CoA dehydratase  3 hydroxy 6 acetylthiohexanoyl CoA
   6 acetylthiohex 2 enoyl CoA + H2O ⇌ 3 Hydroxy 6 acetylthiohexanoyl CoA  (cytosol)
   Genes: k141_22_75 or k141_90_91

107. 3 hydroxyacyl CoA dehydrogenase  3 oxo 6acetylthiohexanoyl CoA
   3 Hydroxy 6 acetylthiohexanoyl CoA + NAD+ → 3 Oxo 6 acetylthiohexanoyl CoA + H+ + NADH  (cytosol)
   Genes: k141_90_91

108. Acetyl CoA C acyltransferase  3 oxo 6 acetylthiohexanoyl CoA
   3 Oxo 6 acetylthiohexanoyl CoA + CoA → 4 Acetylthiobutanoyl CoA + Acetyl-CoA  (cytosol)
   Genes: k141_117_34 or k141_90_90

109. Acyl CoA dehydrogenase  4 acetylthiobutanoyl CoA
   4 Acetylthiobutanoyl CoA + FAD + 2 H+ ⇌ 4 acetylthiobut 2 enoyl CoA + FADH2  (cytosol)
   Genes: k141_261_80

110. 3 hydroxyacyl CoA dehydratase  3 hydroxy 4 acetylthiobutanoyl CoA
   4 acetylthiobut 2 enoyl CoA + H2O ⇌ 3 Hydroxy 4 acetylthiobutanyl CoA  (cytosol)
   Genes: k141_22_75 or k141_90_91

111. 3 hydroxyacyl CoA dehydrogenase  3 oxo  11Z  octadecenyl CoA
   3 hydroxy 11Z octadecenyl CoA + NAD+ → 3 oxo 11Z octadecenyl CoA + H+ + NADH  (cytosol)
   Genes: k141_90_91

112. Acetyl CoA C acyltransferase  cis hexadec 9 enoyl CoA
   3 oxo 11Z octadecenyl CoA + CoA → Acetyl-CoA + Hexadecenoyl-CoA (n-C16:1CoA)  (cytosol)
   Genes: k141_117_34 or k141_90_90

113. 3 hydroxyacyl CoA dehydrogenase  3 oxo  9Z  hexadecenyl CoA
   S 3 hydroxy 9Z hexadecenyl CoA + NAD+ → 3 oxo 9Z hexadecenyl CoA + H+ + NADH  (cytosol)
   Genes: k141_90_91

114. Acetyl CoA C acyltransferase  cis tetradec 7 enoyl CoA
   3 oxo 9Z hexadecenyl CoA + CoA → Acetyl-CoA + Tetradecenoyl-CoA (n-C14:1CoA)  (cytosol)
   Genes: k141_117_34 or k141_90_90

115. 3 hydroxyacyl CoA dehydrogenase  3 oxo  7Z  tetradecenyl CoA
   S 3 hydroxy 7Z tetradecenyl CoA + NAD+ → 3 oxo 7Z tetradecenyl CoA + H+ + NADH  (cytosol)
   Genes: k141_90_91

116. Acetyl CoA C acyltransferase  cis dodedec 5 enoyl CoA  C121d5
   3 oxo 7Z tetradecenyl CoA + CoA → Acetyl-CoA + Cis dodedec 5 enoyl CoA  (cytosol)
   Genes: k141_117_34 or k141_90_90

117. 3 hydroxyacyl CoA dehydrogenase  3 oxo  5Z  dodedecenyl CoA
   S 3 hydroxy 5Z dodedecenyl CoA + NAD+ → 3 oxo 5Z dodedecenyl CoA + H+ + NADH  (cytosol)
   Genes: k141_90_91

118. Acetyl CoA C acyltransferase  cis dec 3 enoyl CoA  C101d3
   3 oxo 5Z dodedecenyl CoA + CoA → Acetyl-CoA + 1-decanoyl-CoA  (cytosol)
   Genes: k141_117_34 or k141_90_90

119. Decenyl coa cis trans isomerization  cis dec 3 enoyl CoA
   1-decanoyl-CoA → Trans-Dec-2-enoyl-CoA + H+  (cytosol)
   Genes: k141_90_91

120. 3 hydroxyacyl CoA dehydrogenase  3 oxo  9Z  octadecenyl CoA
   S 3 hydroxy 9Z octadecenyl CoA + NAD+ → 3 oxo 9Z octadecenyl CoA + H+ + NADH  (cytosol)
   Genes: k141_90_91

121. Acetyl CoA C acyltransferase  cis hexadec 7 enoyl CoA
   3 oxo 9Z octadecenyl CoA + CoA → Acetyl-CoA + Cis hexadec 7 enoyl CoA  (cytosol)
   Genes: k141_117_34 or k141_90_90

122. 3 hydroxyacyl CoA dehydrogenase  3 oxo  7Z  hexadecenyl CoA
   S 3 hydroxy 7Z hexadecenyl CoA + NAD+ → 3 oxo 7Z hexadecenyl CoA + H+ + NADH  (cytosol)
   Genes: k141_90_91

123. Acetyl CoA C acyltransferase  cis tetradec 5 enoyl CoA
   3 oxo 7Z hexadecenyl CoA + CoA → Acetyl-CoA + Cis tetradec 5 enoyl CoATetradecenoyl CoA n C141d5CoA  (cytosol)
   Genes: k141_117_34 or k141_90_90

124. 3 hydroxyacyl CoA dehydrogenase  3 oxo  5Z  tetradecenyl CoA
   3-hydroxy-(5Z)-dodecenoyl-CoA + NAD+ → 3 oxo 5Z tetradecenyl CoA + H+ + NADH  (cytosol)
   Genes: k141_90_91

125. Acetyl CoA C acyltransferase  cis dodedec 3 enoyl CoA  C121d3
   3 oxo 5Z tetradecenyl CoA + CoA → Acetyl-CoA + Cis dodedec 3 enoyl CoAdodedecenoyl CoA n C121d3CoA  (cytosol)
   Genes: k141_117_34 or k141_90_90

126. Dodecenyl coa cis trans isomerization  cis dodec 3 enoyl CoA
   Cis dodedec 3 enoyl CoAdodedecenoyl CoA n C121d3CoA → Trans-Dodec-2-enoyl-CoA  (cytosol)
   Genes: k141_90_91

127. 3 hydroxyacyl CoA dehydrogenase  3 oxo  6Z  octadecenyl CoA
   S 3 hydroxy 6Z octadecenyl CoA + NAD+ → 3 oxo 6Z octadecenyl CoA + H+ + NADH  (cytosol)
   Genes: k141_90_91

128. Acetyl CoA C acyltransferase  cis hexadec 4 enoyl CoA
   3 oxo 6Z octadecenyl CoA + CoA → Acetyl-CoA + Cis hexadec 4 enoyl CoA  (cytosol)
   Genes: k141_117_34 or k141_90_90

129. 3 hydroxyacyl CoA dehydrogenase  3 oxo  4Z  hexadecenyl CoA
   S 3 hydroxy 4Z hexadecenyl CoA + NAD+ → 3 oxo 4Z hexadecenyl CoA + H+ + NADH  (cytosol)
   Genes: k141_90_91

130. Acetyl CoA C acyltransferase  cis tetradec 2 enoyl CoA
   3 oxo 4Z hexadecenyl CoA + CoA → Acetyl-CoA + Cis tetradec 2 enoyl CoATetradecenoyl CoA n C141 2Z CoA  (cytosol)
   Genes: k141_117_34 or k141_90_90

131. Cis trans enoyl CoA isomerase  cis tetradec 2 enoyl CoA
   Cis tetradec 2 enoyl CoATetradecenoyl CoA n C141 2Z CoA ⇌ Trans-Tetradec-2-enoyl-CoA  (cytosol)

132. 3 hydroxyacyl CoA dehydrogenase  3 oxo  9Z 12Z  octadec dienyl CoA
   S 3 hydroxy 9Z 12Z octadecedienyl CoA + NAD+ → 3 oxo 9Z 12Z octadec dienyl CoA + H+ + NADH  (cytosol)
   Genes: k141_90_91

133. Acetyl CoA C acyltransferase  cis cis hexadec 7 10 dienoyl CoA
   3 oxo 9Z 12Z octadec dienyl CoA + CoA → Acetyl-CoA + Cis cis hexadec 7 10 dienoyl CoA  (cytosol)
   Genes: k141_117_34 or k141_90_90

134. 3 hydroxyacyl CoA dehydrogenase  3 oxo  7Z 10Z  hexadec dienyl CoA
   3-hydroxy-(7Z,10Z)-hexadecadienoyl-CoA + NAD+ → 3-oxo-(7Z,10Z)-hexadecadienoyl-CoA + H+ + NADH  (cytosol)
   Genes: k141_90_91

135. Acetyl CoA C acyltransferase  cis cis tetradec 5 8 dienoyl CoA
   3-oxo-(7Z,10Z)-hexadecadienoyl-CoA + CoA → Acetyl-CoA + Cis cis tetradec 5 8 dienoyl CoA  (cytosol)
   Genes: k141_117_34 or k141_90_90

136. 3 hydroxyacyl CoA dehydrogenase  3 oxo  5Z 8Z  tetradec dienyl CoA
   S 3 hydroxy 5Z 8Z tetradecedienyl CoA + NAD+ → 3 oxo 5Z 8Z tetradec dienyl CoA + H+ + NADH  (cytosol)
   Genes: k141_90_91

137. Acetyl CoA C acyltransferase  cis cis dodedec 3 6 dienoyl CoA
   3 oxo 5Z 8Z tetradec dienyl CoA + CoA → Acetyl-CoA + Cis cis dodedec 3 6 dienoyl CoA  (cytosol)
   Genes: k141_117_34 or k141_90_90

138. Cis trans isomerization  cis trans isomerization  3Z 6Z dodec dienoyl CoA
   Cis cis dodedec 3 6 dienoyl CoA → Trans cis dodedec 2 6 dienoyl CoA  (cytosol)
   Genes: k141_90_91

139. 3 hydroxyacyl CoA dehydrogenase  3 oxo  6Z  dodedecenyl CoA
   S 3 hydroxy 6Z dodedecenyl CoA + NAD+ → 3 oxo 6Z dodedecenyl CoA + H+ + NADH  (cytosol)
   Genes: k141_90_91

140. Acetyl CoA C acyltransferase  4 cis decenoyl CoA
   3 oxo 6Z dodedecenyl CoA + CoA → Acetyl-CoA + 4 cis decenoyl CoA  (cytosol)
   Genes: k141_117_34 or k141_90_90

141. 3 hydroxyacyl CoA dehydrogenase  3 oxo  4Z  decenyl CoA
   3 Hydroxy 4Z decenoyl CoA + NAD+ → 3 oxo 4Z decenoyl CoA + H+ + NADH  (cytosol)
   Genes: k141_90_91